One subsystem of Generated by homology with MetaCyc database (JunGeng/Microbiota-D3), a genome-scale metabolic model of Ruminococcaceae bacterium D16: 3 reactions and 5 genes.

reaction | equation | compartment | EC | gene rule | PMID
alanine racemase | L-alanine ⇌ D-alanine | system | 5.1.1.1 | WP_008980252.1 or WP_008981680.1 | -
aspartate aminotransferase;aspartate transaminase | 2-oxoglutarate + L-aspartate ⇌ L-glutamate + oxaloacetate | system | 2.6.1.1 | WP_020989615.1 | -
pyruvate kinase | ADP + phosphoenolpyruvate + H+ → ATP + pyruvate | system | 2.7.1.40 | WP_008981394.1 or WP_008982823.1 | -

Genes: WP_008980252.1, WP_008981680.1, WP_020989615.1, WP_008981394.1, WP_008982823.1

Subsystem: anaerobic energy metabolism (invertebrates, cytosol)